A KEGG organism pathway
Organism: Rhizobium leguminosarum bv. trifolii WSM2304 (Prokaryotes > Bacteria > Alphaproteobacteria > Rhizobium)
Genes are placed on KEGG's reference pathway by orthology. The organism may not use every step.
Only part of this genome's gene assignments is listed here. (part 8 of 10)

[Further reactions]
  2-Oxobutanoate <=> 2-(alpha-Hydroxypropyl)thiamine diphosphate. 2-Oxobutanoate + Thiamin diphosphate <=> 2-(alpha-Hydroxypropyl)thiamine diphosphate + CO2 (R10996, EC 1.2.4.4). Catalysed by 2-oxoisovalerate dehydrogenase E1 component subunit alpha: Rleg2_4385; 2-oxoisovalerate dehydrogenase E1 component subunit beta: Rleg2_4386.
  2-(alpha-Hydroxypropyl)thiamine diphosphate <=> Enzyme N6-(S-propyldihydrolipoyl)lysine. 2-(alpha-Hydroxypropyl)thiamine diphosphate + Enzyme N6-(lipoyl)lysine <=> Enzyme N6-(S-propyldihydrolipoyl)lysine + Thiamin diphosphate (R10997, EC 1.2.4.4). Catalysed by 2-oxoisovalerate dehydrogenase E1 component subunit alpha: Rleg2_4385; 2-oxoisovalerate dehydrogenase E1 component subunit beta: Rleg2_4386.
  (S)-3-Methyl-2-oxopentanoic acid <=> [Dihydrolipoyllysine-residue (2-methylpropanoyl)transferase] S-(2-methylbutanoyl)dihydrolipoyllysine. (S)-3-Methyl-2-oxopentanoic acid + Enzyme N6-(lipoyl)lysine <=> [Dihydrolipoyllysine-residue (2-methylpropanoyl)transferase] S-(2-methylbutanoyl)dihydrolipoyllysine + CO2 (R04225, EC 1.2.4.4). Catalysed by 2-oxoisovalerate dehydrogenase E1 component subunit alpha: Rleg2_4385; 2-oxoisovalerate dehydrogenase E1 component subunit beta: Rleg2_4386.
  (S)-2-Methylbutanoyl-CoA <=> [Dihydrolipoyllysine-residue (2-methylpropanoyl)transferase] S-(2-methylbutanoyl)dihydrolipoyllysine. (S)-2-Methylbutanoyl-CoA + Enzyme N6-(dihydrolipoyl)lysine <=> CoA + [Dihydrolipoyllysine-residue (2-methylpropanoyl)transferase] S-(2-methylbutanoyl)dihydrolipoyllysine (R03174, EC 2.3.1.168). Catalysed by 2-oxoisovalerate dehydrogenase E2 component (dihydrolipoyl transacylase): Rleg2_4387.
  alpha-D-Glucose <=> D-Fructose (R00878, EC 5.3.1.5). Catalysed by xylose isomerase: Rleg2_3411.
  D-Fructose <=> D-Fructose 6-phosphate. ATP + D-Fructose <=> ADP + D-Fructose 6-phosphate (R00760, EC 2.7.1.4). Catalysed by fructokinase: Rleg2_0135.
  D-Fructose 1-phosphate <=> Glycerone phosphate. D-Fructose 1-phosphate <=> Glycerone phosphate + D-Glyceraldehyde (R02568, EC 4.1.2.13). Catalysed by fructose-bisphosphate aldolase, class I: Rleg2_3242; fructose-bisphosphate aldolase, class I: Rleg2_5482.
  D-Mannose <=> D-Mannose 6-phosphate. Protein N(pi)-phospho-L-histidine + D-Mannose <=> Protein histidine + D-Mannose 6-phosphate (R02630, EC 2.7.1.191). Catalysed by mannose PTS system EIIA component: Rleg2_3966.
  alpha-D-Glucose <=> beta-D-Glucose (R01602, EC 5.1.3.3). Catalysed by aldose 1-epimerase: Rleg2_3474, Rleg2_3804.
  beta-D-Glucose <=> beta-D-Glucose 6-phosphate. ATP + beta-D-Glucose <=> ADP + beta-D-Glucose 6-phosphate (R01600, EC 2.7.1.2). Catalysed by glucokinase: Rleg2_4129; glucokinase: Rleg2_5489.
  CTP <=> CMP. CTP + H2O <=> CMP + Diphosphate (R00515, EC 3.6.1.9, 3.6.1.-). Catalysed by nucleoside triphosphate diphosphatase: Rleg2_1634; nucleoside triphosphate pyrophosphatase: Rleg2_0243, Rleg2_3936.
  CMP <=> Cytidine. CMP + H2O <=> Cytidine + Orthophosphate (R00511, EC 3.1.3.5). Catalysed by 5'/3'-nucleotidase: Rleg2_1491; 5'-nucleotidase / UDP-sugar diphosphatase: Rleg2_3303.
  Cytidine <=> Uridine. Cytidine + H2O <=> Uridine + Ammonia (R01878, EC 3.5.4.5). Catalysed by cytidine deaminase: Rleg2_4174.
  Uracil <=> Cytosine. Cytosine + H2O <=> Uracil + Ammonia (R00974, EC 3.5.4.1). Catalysed by cytosine/creatinine deaminase: Rleg2_1675, Rleg2_6355.
  Uracil <=> Pseudouridine 5'-phosphate. Uracil + D-Ribose 5-phosphate <=> Pseudouridine 5'-phosphate + H2O (R01055, EC 4.2.1.70). Catalysed by pseudouridylate synthase: Rleg2_1960.
  CDP <=> CMP. ATP + CMP <=> ADP + CDP (R00512, EC 2.7.4.25). Catalysed by CMP/dCMP kinase: Rleg2_4031.
  dCTP <=> dUTP. dCTP + H2O <=> dUTP + Ammonia (R02325, EC 3.5.4.13). Catalysed by dCTP deaminase: Rleg2_0181.
  dUDP <=> dUMP. ATP + dUMP <=> ADP + dUDP (R02098, EC 2.7.4.9). Catalysed by dTMP kinase: Rleg2_1805.
  L-Lysine <=> (3S)-3,6-Diaminohexanoate (R00461, EC 5.4.3.2). Catalysed by lysine 2,3-aminomutase: Rleg2_3797.
  D-Lysine <=> 6-Amino-2-oxohexanoate. D-Lysine + 2-Oxo acid <=> 6-Amino-2-oxohexanoate + D-Amino acid (R02851, EC 2.6.1.21). Catalysed by D-alanine transaminase: Rleg2_1631.
  D-Serine <=> Pyruvate. D-Serine <=> Pyruvate + Ammonia (R00221, EC 4.3.1.18). Catalysed by D-serine dehydratase: Rleg2_1621.
  L-Serine <=> Dehydroalanine. L-Serine <=> Dehydroalanine + H2O (R00590, EC 4.3.1.17). Catalysed by L-serine dehydratase: Rleg2_1862; L-serine/L-threonine ammonia-lyase: Rleg2_3899.
  L-Serine <=> 5,10-Methylenetetrahydromethanopterin. L-Serine + 5,6,7,8-Tetrahydromethanopterin <=> 5,10-Methylenetetrahydromethanopterin + Glycine + H2O (R09099, EC 2.1.2.1). Catalysed by glycine hydroxymethyltransferase: Rleg2_1177, Rleg2_1626.
  D-Glycerate <=> 2-Hydroxy-3-oxopropanoate. D-Glycerate + NAD+ <=> 2-Hydroxy-3-oxopropanoate + NADH + H+ (R01745, EC 1.1.1.60). Catalysed by 2-hydroxy-3-oxopropionate reductase: Rleg2_2072, Rleg2_3094, Rleg2_4513.
  D-Glycerate <=> 2-Hydroxy-3-oxopropanoate. D-Glycerate + NADP+ <=> 2-Hydroxy-3-oxopropanoate + NADPH + H+ (R01747, EC 1.1.1.60). Catalysed by 2-hydroxy-3-oxopropionate reductase: Rleg2_2072, Rleg2_3094, Rleg2_4513.
  N-Acetyl-D-glucosamine <=> N-Acetyl-alpha-D-glucosamine 1-phosphate. N-Acetyl-D-glucosamine + ATP <=> N-Acetyl-alpha-D-glucosamine 1-phosphate + ADP (R08968, EC 2.7.1.162, 2.7.1.-). Catalysed by N-acetylmuramate 1-kinase: Rleg2_3962.
  Chitobiose <=> N-Acetyl-D-glucosamine. Chitobiose + H2O <=> 2 N-Acetyl-D-glucosamine (R00022, EC 3.2.1.52). Catalysed by beta-N-acetylhexosaminidase: Rleg2_1484, Rleg2_5779; hexosaminidase: Rleg2_3454, Rleg2_5673.
  Uroporphyrinogen I <=> Coproporphyrinogen I. Uroporphyrinogen I <=> Coproporphyrinogen I + 4 CO2 (R04972, EC 4.1.1.37). Catalysed by uroporphyrinogen decarboxylase: Rleg2_3934.
  Heme <=> Heme O. Heme + H2O + trans,trans-Farnesyl diphosphate <=> Heme O + Diphosphate (R07411, EC 2.5.1.141). Catalysed by heme o synthase: Rleg2_0604.
  Heme O <=> Heme A. Heme O + H2O + 2 Acceptor <=> Heme A + 2 Reduced acceptor (R07412, EC 1.17.99.9). Catalysed by heme a synthase: Rleg2_1228.
  Hydroxyproline <=> L-1-Pyrroline-3-hydroxy-5-carboxylate. Hydroxyproline + NAD+ <=> L-1-Pyrroline-3-hydroxy-5-carboxylate + NADH + H+ (R03291, EC 1.5.1.2). Catalysed by pyrroline-5-carboxylate reductase: Rleg2_2755, Rleg2_4835.
  Hydroxyproline <=> L-1-Pyrroline-3-hydroxy-5-carboxylate. Hydroxyproline + NADP+ <=> L-1-Pyrroline-3-hydroxy-5-carboxylate + NADPH + H+ (R03293, EC 1.5.1.2). Catalysed by pyrroline-5-carboxylate reductase: Rleg2_2755, Rleg2_4835.
  alpha-D-Ribose 1-phosphate <=> D-Ribose 5-phosphate (R01057, EC 5.4.2.2, 5.4.2.7). Catalysed by phosphoglucomutase: Rleg2_3351; phosphopentomutase: Rleg2_4181.
  UMP <=> UTP. UTP + H2O <=> UMP + Diphosphate (R00662, EC 3.6.1.9, 3.6.1.-). Catalysed by nucleoside triphosphate diphosphatase: Rleg2_1634; nucleoside triphosphate pyrophosphatase: Rleg2_0243, Rleg2_3936.
  UMP <=> Uridine. UMP + H2O <=> Uridine + Orthophosphate (R00963, EC 3.1.3.5). Catalysed by 5'/3'-nucleotidase: Rleg2_1491; 5'-nucleotidase / UDP-sugar diphosphatase: Rleg2_3303.
  UMP <=> Uracil. UMP + Diphosphate <=> Uracil + 5-Phospho-alpha-D-ribose 1-diphosphate (R00966, EC 2.4.2.9). Catalysed by uracil phosphoribosyltransferase: Rleg2_4179.
  Thiamin diphosphate <=> Thiamin triphosphate. Thiamin diphosphate + ADP <=> Thiamin triphosphate + AMP (R11319, EC 2.7.4.3). Catalysed by adenylate kinase: Rleg2_1353, Rleg2_6306.
  Inositol 1-phosphate <=> myo-Inositol. Inositol 1-phosphate + H2O <=> myo-Inositol + Orthophosphate (R01185, EC 3.1.3.25). Catalysed by myo-inositol-1(or 4)-monophosphatase: Rleg2_0486, Rleg2_1758, Rleg2_3256, Rleg2_6548, Rleg2_6576.
  myo-Inositol <=> 2,4,6/3,5-Pentahydroxycyclohexanone. myo-Inositol + NAD+ <=> 2,4,6/3,5-Pentahydroxycyclohexanone + NADH + H+ (R01183, EC 1.1.1.18). Catalysed by myo-inositol 2-dehydrogenase / D-chiro-inositol 1-dehydrogenase: Rleg2_2918, Rleg2_4853.
  2,4,6/3,5-Pentahydroxycyclohexanone <=> 3D-3,5/4-Trihydroxycyclohexane-1,2-dione. 2,4,6/3,5-Pentahydroxycyclohexanone <=> 3D-3,5/4-Trihydroxycyclohexane-1,2-dione + H2O (R02782, EC 4.2.1.44). Catalysed by inosose dehydratase: Rleg2_0980, Rleg2_4781, Rleg2_4855.
  3D-3,5/4-Trihydroxycyclohexane-1,2-dione <=> 5-Deoxy-D-glucuronate. 3D-3,5/4-Trihydroxycyclohexane-1,2-dione + H2O <=> 5-Deoxy-D-glucuronate (R08603, EC 3.7.1.22). Catalysed by 3D-(3,5/4)-trihydroxycyclohexane-1,2-dione acylhydrolase (decyclizing): Rleg2_0981.
  5-Deoxy-D-glucuronate <=> 2-Deoxy-5-keto-D-gluconic acid (R08503, EC 5.3.1.30). Catalysed by 5-deoxy-glucuronate isomerase: Rleg2_0979.
  Menaquinone <=> Menaquinol. Menaquinone + H+ + NADH <=> Menaquinol + NAD+ (R02964, EC 1.6.5.2). Catalysed by NAD(P)H dehydrogenase (quinone): Rleg2_1673; NAD(P)H dehydrogenase (quinone): Rleg2_5160; NAD(P)H dehydrogenase (quinone): Rleg2_2511, Rleg2_6179.
  4-Hydroxybenzoate <=> 3,4-Dihydroxybenzoate. 4-Hydroxybenzoate + Oxygen + NADPH + H+ <=> 3,4-Dihydroxybenzoate + NADP+ + H2O (R01298, EC 1.14.13.2). Catalysed by p-hydroxybenzoate 3-monooxygenase: Rleg2_3182.
  2-Polyprenyl-6-methoxy-1,4-benzoquinone <=> 2-Polyprenyl-3-methyl-6-methoxy-1,4-benzoquinone. 2-Polyprenyl-6-methoxy-1,4-benzoquinone + S-Adenosyl-L-methionine <=> 2-Polyprenyl-3-methyl-6-methoxy-1,4-benzoquinone + S-Adenosyl-L-homocysteine (R08774). Catalysed by demethylmenaquinone methyltransferase / 2-methoxy-6-polyprenyl-1,4-benzoquinol methylase: Rleg2_4367.
  2-Polyprenyl-3-methyl-6-methoxy-1,4-benzoquinone <=> 2-Polyprenyl-3-methyl-5-hydroxy-6-methoxy-1,4-benzoquinone. 2-Polyprenyl-3-methyl-6-methoxy-1,4-benzoquinone + Reduced acceptor + Oxygen <=> 2-Polyprenyl-3-methyl-5-hydroxy-6-methoxy-1,4-benzoquinone + Acceptor + H2O (R08775, EC 1.14.13.-). Catalysed by 3-demethoxyubiquinol 3-hydroxylase: Rleg2_2238.
  Links Ubiquinol and Ubiquinone. 2 Ubiquinol + Oxygen + 4 H+ <=> 2 Ubiquinone + 2 H2O + 4 H+ (R11325, EC 7.1.1.7). Catalysed by cytochrome bd ubiquinol oxidase subunit I: Rleg2_6534; cytochrome bd ubiquinol oxidase subunit II: Rleg2_6533.
  Links Ubiquinol and Ubiquinone. 2 Ubiquinol + Oxygen + 8 H+ <=> 2 Ubiquinone + 2 H2O + 8 H+ (R11335, EC 7.1.1.3). Catalysed by cytochrome o ubiquinol oxidase subunit II: Rleg2_5985; cytochrome o ubiquinol oxidase subunit I: Rleg2_5986.
  meso-2,6-Diaminoheptanedioate <=> UDP-N-acetylmuramoyl-L-alanyl-gamma-D-glutamyl-meso-2,6-diaminopimelate. ATP + UDP-N-acetylmuramoyl-L-alanyl-D-glutamate + meso-2,6-Diaminoheptanedioate <=> ADP + Orthophosphate + UDP-N-acetylmuramoyl-L-alanyl-gamma-D-glutamyl-meso-2,6-diaminopimelate (R02788, EC 6.3.2.13). Catalysed by UDP-N-acetylmuramoyl-L-alanyl-D-glutamate--2,6-diaminopimelate ligase: Rleg2_2599.
  UDP-N-acetylmuramoyl-L-alanyl-gamma-D-glutamyl-meso-2,6-diaminopimelate <=> UDP-N-acetylmuramoyl-L-alanyl-D-glutamyl-6-carboxy-L-lysyl-D-alanyl-D-alanine. ATP + UDP-N-acetylmuramoyl-L-alanyl-gamma-D-glutamyl-meso-2,6-diaminopimelate + D-Alanyl-D-alanine <=> ADP + Orthophosphate + UDP-N-acetylmuramoyl-L-alanyl-D-glutamyl-6-carboxy-L-lysyl-D-alanyl-D-alanine (R04617, EC 6.3.2.10). Catalysed by UDP-N-acetylmuramoyl-tripeptide--D-alanyl-D-alanine ligase: Rleg2_2598.
  UDP-N-acetylmuramoyl-L-alanyl-D-glutamyl-6-carboxy-L-lysyl-D-alanyl-D-alanine <=> Undecaprenyl-diphospho-N-acetylmuramoyl-L-alanyl-D-glutamyl-meso-2,6-diaminopimeloyl-D-alanyl-D-alanine. UDP-N-acetylmuramoyl-L-alanyl-D-glutamyl-6-carboxy-L-lysyl-D-alanyl-D-alanine + di-trans,poly-cis-Undecaprenyl phosphate <=> UMP + Undecaprenyl-diphospho-N-acetylmuramoyl-L-alanyl-D-glutamyl-meso-2,6-diaminopimeloyl-D-alanyl-D-alanine (R05630, EC 2.7.8.13). Catalysed by phospho-N-acetylmuramoyl-pentapeptide-transferase: Rleg2_2597.
  Undecaprenyl-diphospho-N-acetylmuramoyl-L-alanyl-D-glutamyl-meso-2,6-diaminopimeloyl-D-alanyl-D-alanine <=> Undecaprenyl-diphospho-N-acetylmuramoyl-(N-acetylglucosamine)-L-alanyl-D-glutamyl-meso-2,6-diaminopimeloyl-D-alanyl-D-alanine. Undecaprenyl-diphospho-N-acetylmuramoyl-L-alanyl-D-glutamyl-meso-2,6-diaminopimeloyl-D-alanyl-D-alanine + UDP-N-acetyl-alpha-D-glucosamine <=> Undecaprenyl-diphospho-N-acetylmuramoyl-(N-acetylglucosamine)-L-alanyl-D-glutamyl-meso-2,6-diaminopimeloyl-D-alanyl-D-alanine + UDP (R05032, EC 2.4.1.227). Catalysed by UDP-N-acetylglucosamine--N-acetylmuramyl-(pentapeptide) pyrophosphoryl-undecaprenol N-acetylglucosamine transferase: Rleg2_2594.
  UDP-glucose <=> D-Glucose 1-phosphate. UDP-glucose + H2O <=> UMP + D-Glucose 1-phosphate (R00287, EC 3.6.1.9). Catalysed by nucleoside triphosphate diphosphatase: Rleg2_1634.
  Sucrose <=> D-Glucose + D-Fructose. Sucrose + H2O <=> D-Fructose + D-Glucose (R00801, EC 3.2.1.20, 3.2.1.26). Catalysed by alpha-glucosidase: Rleg2_0358, Rleg2_2833; beta-fructofuranosidase: Rleg2_5749.
  UDP-glucose <=> alpha,alpha'-Trehalose 6-phosphate. UDP-glucose + alpha-D-Glucose 6-phosphate <=> UDP + alpha,alpha'-Trehalose 6-phosphate (R02737, EC 2.4.1.15). Catalysed by trehalose 6-phosphate synthase: Rleg2_0136.
  alpha,alpha'-Trehalose 6-phosphate <=> alpha,alpha-Trehalose. alpha,alpha'-Trehalose 6-phosphate + H2O <=> alpha,alpha-Trehalose + Orthophosphate (R02778, EC 3.1.3.12). Catalysed by trehalose 6-phosphate phosphatase: Rleg2_4595.
  UDP-glucose <=> Cellulose. UDP-glucose + Cellulose <=> UDP + Cellulose (R02889, EC 2.4.1.12). Catalysed by cellulose synthase (UDP-forming): Rleg2_1204.
  Cellobiose <=> D-Glucose. Cellobiose + H2O <=> 2 D-Glucose (R00306, EC 3.2.1.21). Catalysed by beta-glucosidase: Rleg2_4787; beta-glucosidase: Rleg2_3403.
  Cellulose <=> Cellodextrin. Cellulose + H2O <=> Cellulose + Cellodextrin (R11307, EC 3.2.1.4). Catalysed by endoglucanase: Rleg2_1155, Rleg2_4005, Rleg2_4209.
  Cellodextrin <=> Cellobiose. Cellodextrin + (n-2) H2O <=> (n-2) D-Glucose + Cellobiose (R02887, EC 3.2.1.21). Catalysed by beta-glucosidase: Rleg2_4787; beta-glucosidase: Rleg2_3403.
  Cellodextrin <=> Cellobiose (R11308, EC 3.2.1.4). Catalysed by endoglucanase: Rleg2_1155, Rleg2_4005, Rleg2_4209.
  beta-D-Glucoside <=> D-Glucose. beta-D-Glucoside + H2O <=> D-Glucose + ROH (R03527, EC 3.2.1.21). Catalysed by beta-glucosidase: Rleg2_4787; beta-glucosidase: Rleg2_3403.
  D-Glucuronolactone <=> D-Glucarate. D-Glucuronolactone + NAD+ + 2 H2O <=> D-Glucarate + NADH + H+ (R02957, EC 1.2.1.3). Catalysed by aldehyde dehydrogenase (NAD+): Rleg2_4420, Rleg2_4997, Rleg2_5299, Rleg2_6310.
  5-Dehydro-4-deoxy-D-glucarate <=> 2,5-Dioxopentanoate. 5-Dehydro-4-deoxy-D-glucarate <=> 2,5-Dioxopentanoate + H2O + CO2 (R02279, EC 4.2.1.41). Catalysed by 5-dehydro-4-deoxyglucarate dehydratase: Rleg2_1689.
  L-Arabinonate <=> 2-Dehydro-3-deoxy-L-arabinonate. L-Arabinonate <=> 2-Dehydro-3-deoxy-L-arabinonate + H2O (R02522, EC 4.2.1.25). Catalysed by L-arabonate dehydrase: Rleg2_2909.
  O-Succinyl-L-homoserine <=> 2-Oxobutanoate. O-Succinyl-L-homoserine + H2O <=> 2-Oxobutanoate + Succinate + Ammonia (R00999, EC 2.5.1.48). Catalysed by cystathionine gamma-synthase: Rleg2_5074.
  O-Succinyl-L-homoserine <=> L-Homocysteine. O-Succinyl-L-homoserine + Hydrogen sulfide <=> L-Homocysteine + Succinate (R01288, EC 2.5.1.48, 2.5.1.-). Catalysed by cystathionine gamma-synthase: Rleg2_5074; O-succinylhomoserine sulfhydrylase: Rleg2_0180.
  Indole-3-acetaldehyde <=> Indole-3-acetate. Indole-3-acetaldehyde + NAD+ + H2O <=> Indole-3-acetate + NADH + H+ (R02678, EC 1.2.1.3). Catalysed by aldehyde dehydrogenase (NAD+): Rleg2_4420, Rleg2_4997, Rleg2_5299, Rleg2_6310.
  (Indol-3-yl)acetamide <=> Indole-3-acetate. (Indol-3-yl)acetamide + H2O <=> Indole-3-acetate + Ammonia (R03096, EC 3.5.1.4). Catalysed by amidase: Rleg2_5699, Rleg2_6284, Rleg2_6344, Rleg2_6359, Rleg2_6378.
  (Indol-3-yl)acetamide <=> 3-Indoleacetonitrile. (Indol-3-yl)acetamide <=> 3-Indoleacetonitrile + H2O (R04020, EC 4.2.1.84). Catalysed by nitrile hydratase subunit alpha: Rleg2_2526, Rleg2_4711; nitrile hydratase subunit beta: Rleg2_2525, Rleg2_4710.
  3-Indoleacetonitrile <=> Indole-3-acetate. 3-Indoleacetonitrile + 2 H2O <=> Indole-3-acetate + Ammonia (R03093, EC 3.5.5.1). Catalysed by nitrilase: Rleg2_5009.
  3-Oxoadipyl-CoA <=> 3-Oxoadipate. Succinyl-CoA + 3-Oxoadipate <=> Succinate + 3-Oxoadipyl-CoA (R02990, EC 2.8.3.6). Catalysed by 3-oxoadipate CoA-transferase, alpha subunit: Rleg2_5885; 3-oxoadipate CoA-transferase, beta subunit: Rleg2_5884.
  3-Oxoadipate <=> 2-Maleylacetate. 3-Oxoadipate + NAD+ <=> 2-Maleylacetate + NADH + H+ (R02988, EC 1.3.1.32). Catalysed by maleylacetate reductase: Rleg2_5727.
  3-Oxoadipate <=> 2-Maleylacetate. 3-Oxoadipate + NADP+ <=> 2-Maleylacetate + NADPH + H+ (R02989, EC 1.3.1.32). Catalysed by maleylacetate reductase: Rleg2_5727.
  3-Hydroxyanthranilate <=> Cinnavalininate. 2 3-Hydroxyanthranilate + 4 Oxygen <=> Cinnavalininate + 2 Superoxide + 2 Hydrogen peroxide + 2 H+ (R02670, EC 1.11.1.21, 1.11.1.6). Catalysed by catalase: Rleg2_1465; catalase-peroxidase: Rleg2_4680.
  Nicotinate D-ribonucleotide <=> Nicotinate. Nicotinate D-ribonucleotide + Diphosphate + ADP + Orthophosphate <=> Nicotinate + 5-Phospho-alpha-D-ribose 1-diphosphate + ATP + H2O + H+ (R01724, EC 6.3.4.21). Catalysed by nicotinate phosphoribosyltransferase: Rleg2_4138.
  Nicotinate <=> Nicotinamide. Nicotinamide + H2O <=> Nicotinate + Ammonia (R01268, EC 3.5.1.19). Catalysed by nicotinamidase/pyrazinamidase: Rleg2_2566.
  Nicotinate D-ribonucleotide <=> Deamino-NAD+. Deamino-NAD+ + H2O <=> AMP + Nicotinate D-ribonucleotide (R03004, EC 3.6.1.22, 3.6.1.9). Catalysed by NAD+ diphosphatase: Rleg2_4079; nucleoside triphosphate diphosphatase: Rleg2_1634.
  Nicotinate D-ribonucleotide <=> Nicotinate D-ribonucleoside. Nicotinate D-ribonucleotide + H2O <=> Nicotinate D-ribonucleoside + Orthophosphate (R03346, EC 3.1.3.5). Catalysed by 5'/3'-nucleotidase: Rleg2_1491; 5'-nucleotidase / UDP-sugar diphosphatase: Rleg2_3303.
  Nicotinate D-ribonucleoside <=> Nicotinate. Nicotinate D-ribonucleoside + Orthophosphate <=> Nicotinate + alpha-D-Ribose 1-phosphate + H+ (R02295, EC 2.4.2.1). Catalysed by purine-nucleoside phosphorylase: Rleg2_4175.
  NAD+ <=> NADP+. ATP + NAD+ <=> ADP + NADP+ (R00104, EC 2.7.1.23). Catalysed by NAD+ kinase: Rleg2_1308.
  NAD+ <=> NADP+. NADPH + NAD+ <=> NADP+ + NADH (R00112, EC 1.6.1.1). Catalysed by NAD(P) transhydrogenase: Rleg2_1509.
  NAD+ <=> NADP+. NADPH + NAD+ + H+ <=> NADP+ + NADH + H+ (R13176, EC 7.1.1.1). Catalysed by proton-translocating NAD(P)+ transhydrogenase subunit alpha: Rleg2_3367, Rleg2_3368; proton-translocating NAD(P)+ transhydrogenase subunit beta: Rleg2_3366.
  dGDP <=> dGTP. dGTP + Pyruvate <=> dGDP + Phosphoenolpyruvate (R01858, EC 2.7.1.40). Catalysed by pyruvate kinase: Rleg2_3289.
  dGDP <=> dGMP. ATP + dGMP <=> ADP + dGDP (R02090, EC 2.7.4.8). Catalysed by guanylate kinase: Rleg2_1062.
  dCDP <=> dCMP. ATP + dCMP <=> ADP + dCDP (R01665, EC 2.7.4.25). Catalysed by CMP/dCMP kinase: Rleg2_4031.
  Links Enzyme N6-(lipoyl)lysine + 4-Methyl-2-oxopentanoate and [Dihydrolipoyllysine-residue (2-methylpropanoyl)transferase] S-(3-methylbutanoyl)dihydrolipoyllysine. 4-Methyl-2-oxopentanoate + Enzyme N6-(lipoyl)lysine <=> [Dihydrolipoyllysine-residue (2-methylpropanoyl)transferase] S-(3-methylbutanoyl)dihydrolipoyllysine + CO2 (R01702, EC 1.2.4.4). Catalysed by 2-oxoisovalerate dehydrogenase E1 component subunit alpha: Rleg2_4385; 2-oxoisovalerate dehydrogenase E1 component subunit beta: Rleg2_4386.
  L-Alanine <=> Pyruvate. L-Alanine + NAD+ + H2O <=> Pyruvate + Ammonia + NADH + H+ (R00396, EC 1.4.1.1). Catalysed by alanine dehydrogenase: Rleg2_1433.
  L-Alanine <=> D-Alanine (R00401, EC 5.1.1.1). Catalysed by alanine racemase: Rleg2_1046, Rleg2_4830.
  2,3-Dihydroxytoluene <=> 2-Hydroxy-6-keto-2,4-heptadienoate. 2,3-Dihydroxytoluene + Oxygen <=> 2-Hydroxy-6-keto-2,4-heptadienoate (R04089, EC 1.13.11.2). Catalysed by catechol 2,3-dioxygenase: Rleg2_0865.
  Formate <=> CO2. Formate + NAD+ <=> H+ + CO2 + NADH (R00519, EC 1.17.1.9). Catalysed by formate dehydrogenase major subunit: Rleg2_3636; formate dehydrogenase iron-sulfur subunit: Rleg2_3637; formate dehydrogenase subunit delta: Rleg2_3634; formate dehydrogenase subunit gamma: Rleg2_3638.
  4-Guanidinobutanamide <=> 4-Guanidinobutanoate. 4-Guanidinobutanamide + H2O <=> 4-Guanidinobutanoate + Ammonia (R03180, EC 3.5.1.4). Catalysed by amidase: Rleg2_5699, Rleg2_6284, Rleg2_6344, Rleg2_6359, Rleg2_6378.
  D-Arginine <=> 5-Guanidino-2-oxopentanoate. D-Arginine + 2-Oxo acid <=> 5-Guanidino-2-oxopentanoate + D-Amino acid (R02924, EC 2.6.1.21). Catalysed by D-alanine transaminase: Rleg2_1631.
  Indole <=> L-Tryptophan. L-Tryptophan + H2O <=> Indole + Pyruvate + Ammonia (R00673, EC 4.1.99.1). Catalysed by tryptophanase: Rleg2_4875.
  Indole <=> L-Tryptophan. L-Serine + Indole <=> L-Tryptophan + H2O (R00674, EC 4.2.1.20). Catalysed by tryptophan synthase alpha chain: Rleg2_3955; tryptophan synthase beta chain: Rleg2_3954.
  3-Dehydroshikimate <=> Shikimate. Shikimate + PQQ <=> 3-Dehydroshikimate + PQQH2 (R02415, EC 1.1.5.8). Catalysed by quinate dehydrogenase (quinone): Rleg2_3145.
  3-Dehydroshikimate <=> Shikimate. Shikimate + NAD+ <=> 3-Dehydroshikimate + NADH + H+ (R06847, EC 1.1.1.24). Catalysed by quinate/shikimate dehydrogenase (NAD+): Rleg2_3465.
  Pyridoxal phosphate <=> Pyridoxamine phosphate. Pyridoxamine phosphate + H2O + Oxygen <=> Pyridoxal phosphate + Ammonia + Hydrogen peroxide (R00277, EC 1.4.3.5). Catalysed by pyridoxamine 5'-phosphate oxidase: Rleg2_0095, Rleg2_0594.
  Pyridoxamine phosphate <=> Pyridoxamine. ATP + Pyridoxamine <=> ADP + Pyridoxamine phosphate (R02493, EC 2.7.1.35). Catalysed by pyridoxine kinase: Rleg2_3912.
  D-Gluconic acid <=> D-Glucono-1,5-lactone. D-Glucono-1,5-lactone + H2O <=> D-Gluconic acid (R01519, EC 3.1.1.17). Catalysed by gluconolactonase: Rleg2_3486, Rleg2_4507, Rleg2_5734.
  D-Glucono-1,5-lactone <=> D-Glucose. D-Glucose + Ubiquinone <=> D-Glucono-1,5-lactone + Ubiquinol (R06620, EC 1.1.5.2). Catalysed by quinoprotein glucose dehydrogenase: Rleg2_0856.
  D-Gluconic acid <=> 6-Phospho-D-gluconate. ATP + D-Gluconic acid <=> ADP + 6-Phospho-D-gluconate (R01737, EC 2.7.1.12). Catalysed by gluconokinase: Rleg2_0395, Rleg2_4512.
  2-Dehydro-3-deoxy-D-gluconate <=> (4S)-4,6-Dihydroxy-2,5-dioxohexanoate. 2-Dehydro-3-deoxy-D-gluconate + NAD+ <=> (4S)-4,6-Dihydroxy-2,5-dioxohexanoate + NADH + H+ (R01542, EC 1.1.1.127). Catalysed by 2-dehydro-3-deoxy-D-gluconate 5-dehydrogenase: Rleg2_5663.
  O-Phospho-L-serine <=> L-Cysteine. O-Phospho-L-serine + Hydrogen sulfide <=> L-Cysteine + Orthophosphate (R07274, EC 2.5.1.47). Catalysed by cysteine synthase: Rleg2_1438, Rleg2_4340.
  Thiamine <=> 5-(2-Hydroxyethyl)-4-methylthiazole + 4-Amino-5-hydroxymethyl-2-methylpyrimidine. Thiamine + H2O <=> 4-Amino-5-hydroxymethyl-2-methylpyrimidine + 5-(2-Hydroxyethyl)-4-methylthiazole + H+ (R02133, EC 3.5.99.2). Catalysed by thiaminase (transcriptional activator TenA): Rleg2_4256.
  4-Amino-5-aminomethyl-2-methylpyrimidine <=> 4-Amino-5-hydroxymethyl-2-methylpyrimidine. 4-Amino-5-aminomethyl-2-methylpyrimidine + H2O <=> 4-Amino-5-hydroxymethyl-2-methylpyrimidine + Ammonia (R09993, EC 3.5.99.2). Catalysed by thiaminase (transcriptional activator TenA): Rleg2_4256.
  Tryptamine <=> Indole-3-acetaldehyde. Tryptamine + H2O + Oxygen <=> Indole-3-acetaldehyde + Ammonia + Hydrogen peroxide (R02173, EC 1.4.3.4). Catalysed by monoamine oxidase: Rleg2_5659.
  Thymine <=> Thymidine. Thymidine + Orthophosphate <=> Thymine + 2-Deoxy-D-ribose 1-phosphate (R01570, EC 2.4.2.4). Catalysed by thymidine phosphorylase: Rleg2_4177.
  Thymidine <=> dTMP. ATP + Thymidine <=> ADP + dTMP (R01567, EC 2.7.1.21). Catalysed by thymidine kinase: Rleg2_2822.
  dTTP <=> dTMP. dTTP + H2O <=> dTMP + Diphosphate (R11323, EC 3.6.1.9, 3.6.1.-). Catalysed by nucleoside triphosphate diphosphatase: Rleg2_1634; nucleoside triphosphate pyrophosphatase: Rleg2_0243, Rleg2_3936.
  Thymidine <=> dTMP. dTMP + H2O <=> Thymidine + Orthophosphate (R01569, EC 3.1.3.5, 3.1.3.89). Catalysed by 5'/3'-nucleotidase: Rleg2_1491; 5'-nucleotidase: Rleg2_1012; 5'-nucleotidase / UDP-sugar diphosphatase: Rleg2_3303.
  3-Hydroxypimeloyl-CoA <=> 3-Oxopimeloyl-CoA. 3-Hydroxypimeloyl-CoA + NAD+ <=> 3-Oxopimeloyl-CoA + NADH + H+ (R05305, EC 1.1.1.35). Catalysed by 3-hydroxyacyl-CoA dehydrogenase / enoyl-CoA hydratase / 3-hydroxybutyryl-CoA epimerase: Rleg2_0216.
  Biotin <=> Biotinyl-5'-AMP. ATP + Biotin <=> Diphosphate + Biotinyl-5'-AMP (R01074, EC 6.3.4.15). Catalysed by BirA family transcriptional regulator, biotin operon repressor / biotin---[acetyl-CoA-carboxylase] ligase: Rleg2_1275.
  Biotinyl-5'-AMP <=> Holo-[carboxylase]. Biotinyl-5'-AMP + Apo-[carboxylase] <=> AMP + Holo-[carboxylase] (R05145, EC 6.3.4.15). Catalysed by BirA family transcriptional regulator, biotin operon repressor / biotin---[acetyl-CoA-carboxylase] ligase: Rleg2_1275.
  (S)-Allantoin <=> (R)(-)-Allantoin (R03925, EC 5.1.99.3). Catalysed by allantoin racemase: Rleg2_2655, Rleg2_6268.
  (S)-Ureidoglycine <=> (S)-Ureidoglycolate. (S)-Ureidoglycine + H2O <=> (S)-Ureidoglycolate + Ammonia (R05554, EC 3.5.3.26). Catalysed by (S)-ureidoglycine aminohydrolase: Rleg2_5757.
  (S)-Ureidoglycolate <=> Urea. (S)-Ureidoglycolate <=> Glyoxylate + Urea (R00776, EC 4.3.2.3). Catalysed by ureidoglycolate lyase: Rleg2_2885.
  Urea <=> Urea-1-carboxylate. ATP + Urea + HCO3- <=> ADP + Orthophosphate + Urea-1-carboxylate (R00774, EC 6.3.4.6). Catalysed by urea/guanidine carboxylase: Rleg2_6517.
  Urea-1-carboxylate <=> CO2. Urea-1-carboxylate + H2O <=> 2 CO2 + 2 Ammonia (R00005, EC 3.5.1.54). Catalysed by allophanate hydrolase: Rleg2_6516.
  Urea <=> HCO3-. Urea + 2 H2O <=> HCO3- + 2 Ammonia (R13420, EC 3.5.1.5). Catalysed by urease subunit alpha: Rleg2_3051; urease subunit beta: Rleg2_3054; urease subunit gamma: Rleg2_3056.
  HCO3- <=> CO2. HCO3- + H+ <=> CO2 + H2O (R10092, EC 4.2.1.1). Catalysed by carbonic anhydrase: Rleg2_3911.
  alpha-Maltose 1-phosphate <=> Amylose. alpha-Maltose 1-phosphate + Amylose(n) <=> Orthophosphate + Amylose(n+2) (R09994, EC 2.4.99.16). Catalysed by starch synthase (maltosyl-transferring): Rleg2_5382.
  Starch <=> Dextrin. Starch <=> Dextrin + Maltose (R02112, EC 3.2.1.1). Catalysed by maltose alpha-D-glucosyltransferase / alpha-amylase: Rleg2_1908, Rleg2_5383.
  Maltodextrin <=> Maltose. Maltodextrin + H2O <=> Maltose (R11262, EC 3.2.1.1). Catalysed by maltose alpha-D-glucosyltransferase / alpha-amylase: Rleg2_1908, Rleg2_5383.
  Maltose <=> D-Glucose. Maltose + H2O <=> 2 D-Glucose (R00028, EC 3.2.1.20). Catalysed by alpha-glucosidase: Rleg2_0358, Rleg2_2833.
  Maltose <=> alpha,alpha-Trehalose (R01557, EC 5.4.99.16). Catalysed by maltose alpha-D-glucosyltransferase / alpha-amylase: Rleg2_1908, Rleg2_5383.
  Maltose <=> D-Glucose. Amylose + n D-Glucose <=> n Maltose (R05196, EC 2.4.1.25). Catalysed by 4-alpha-glucanotransferase: Rleg2_5398.

Name of this pathway: Metabolic pathways - Rhizobium leguminosarum bv. trifolii WSM2304
KEGG pathway rlt01100
